One subsystem of Prevotella_sp._TF2-5_[PrespTF25_FD]-draft (thh32/MiMiC2), a genome-scale metabolic model of Prevotella sp.: 7 reactions and 6 genes.

- UDP-N-acetylglucosamine + Phosphoenolpyruvate → Phosphate + UDP-N-acetylglucosamine enolpyruvate in the cytosol. Phosphoenolpyruvate:UDP-N-acetyl-D-glucosamine 1-carboxyvinyl-transferase (EC 2.5.1.7), encoded by scaffold00014_64551_65861.
- H+ + NADH + UDP-N-acetylglucosamine enolpyruvate → NAD + UDP-MurNAc in the cytosol. UDP-N-acetylmuramate:NADP+ oxidoreductase (EC 1.3.1.98, 1.1.1.158), encoded by scaffold00006_135684_134713.
- ATP + L-Alanine + UDP-MurNAc → H+ + ADP + Phosphate + UDP-N-acetylmuramoyl-L-alanine in the cytosol. UDP-N-acetylmuramate:L-alanine ligase (ADP-forming) (EC 6.3.2.8), encoded by scaffold00001_527704_529071.
- ATP + D-Glutamate + UDP-N-acetylmuramoyl-L-alanine → H+ + ADP + Phosphate + UDP-N-acetylmuramoyl-L-alanyl-D-glutamate in the cytosol. UDP-N-acetylmuramoyl-L-alanine:D-glutamate ligase(ADP-forming) (EC 6.3.2.9), encoded by scaffold00001_524028_525278.
- ATP + meso-2,6-Diaminopimelate + UDP-N-acetylmuramoyl-L-alanyl-D-glutamate → H+ + ADP + Phosphate + UDP-N-acetylmuramoyl-L-alanyl-D-gamma-glutamyl-meso-2-6-diaminopimelate in the cytosol. UDP-N-acetylmuramoyl-L-alanyl-D-glutamate:(L)-meso-2,6-diaminoheptanedioate gamma-ligase (ADP-forming) (EC 6.3.2.13), encoded by scaffold00001_521185_522624.
- H+ + NADPH + UDP-N-acetylglucosamine enolpyruvate → NADP + UDP-MurNAc in the cytosol. UDP-N-acetylmuramate:NADP+ oxidoreductase (EC 1.3.1.98, 1.1.1.158), encoded by scaffold00006_135684_134713.
- ATP + 2 D-Alanine → H+ + ADP + Phosphate + Ala-Ala in the cytosol. D-AlanineD-Alanine ligase (ADP-forming) (EC 6.3.2.4), encoded by scaffold00001_330277_329312.

Genes: scaffold00014_64551_65861, scaffold00001_330277_329312, scaffold00001_524028_525278, scaffold00001_521185_522624, scaffold00006_135684_134713, scaffold00001_527704_529071

Subsystem: UDP-N-acetylmuramoyl-pentapeptide biosynthesis I (meso-diaminopimelate containing)